One subsystem of SRR9275152.asm1 (Gibbons-Lab/2021_microbiome_course_data), a genome-scale metabolic model of an organism or community that the file does not name: 5 reactions and 3 genes.
The model file names no subsystems; reactions are grouped by the subsystem or pathway that their identifiers have in BiGG, VMH, KEGG or MetaCyc, so a group may be only a fragment of its pathway.

reaction | equation | compartment | EC | gene rule | PMID
Dihydrofolate:NAD+ oxidoreductase | Folate + H+ + NADH => 7,8-Dihydrofolate + NAD+ | cytosol | 1.5.1.3 | k141_99_44 | -
Dihydroneopterin aldolase | Dihydroneopterin => 2 Amino 4 hydroxy 6 hydroxymethyl 7 8 dihydropteridine + Glycolaldehyde | cytosol | - | k141_114_7 | -
Dihydropteroate synthase | 2 Amino 4 hydroxy 6 hydroxymethyl 7 8 dihydropteridine + 4-Aminobenzoate => Dihydropteroate + H2O | cytosol | - | k141_17_14 | -
5,6,7,8-Tetrahydrofolate:NAD+ oxidoreductase | Folate + 2 H+ + 2 NADH => 2 NAD+ + 5,6,7,8-Tetrahydrofolate | cytosol | 1.5.1.3 | k141_99_44 | -
5,6,7,8-Tetrahydrofolate:NADP+ oxidoreductase | Folate + 2 H+ + 2 NADPH => 2 NADP+ + 5,6,7,8-Tetrahydrofolate | cytosol | 1.5.1.3 | k141_99_44 | -

Genes: k141_99_44, k141_114_7, k141_17_14

Subsystem: Folate biosynthesis